Phosphatidylcholine Biosynthesis PC(22:6(4Z,7Z,10Z,13Z,16Z,19Z)/18:2(9Z,12Z)) (SMP0166754, PW168423)

Organism: Rattus norvegicus
Category: Metabolite Pathway / Metabolic
Propagated by homology from PW015848

Description
Phosphatidylcholines (PC) are a class of phospholipids that incorporate a phosphocholine headgroup into a diacylglycerol backbone. They are the most abundant phospholipid in eukaryotic cell membranes and has both structural and signalling roles. In eukaryotes, there exist two phosphatidylcholine biosynthesis pathways: the Kennedy pathway and the methylation pathway. The Kennedy pathway begins with the direct phosphorylation of free choline into phosphocholine followed by conversion into CDP-choline and subsequently phosphatidylcholine. It is the major synthesis route in animals. The methylation pathway involves the 3 successive methylations of phosphatidylethanolamine to form phosphatidylcholine. The first reaction of the Kennedy pathway involves the cytosol-localized enzyme choline/ethanolamine kinase catalyzing the conversion of choline into phosphocholine. Second, choline-phosphate cytidylyltransferase, localized to the endoplasmic reticulum membrane, catalyzes the conversion of phosphocholine to CDP-choline. Last, choline/ethanolaminephosphotransferase catalyzes phosphatidylcholine biosynthesis from CDP-choline. It requires either magnesium or manganese ions as cofactors. A parallel Kennedy pathway forms phosphatidylethanolamine from ethanolamine - the only difference being a different enzyme, ethanolamine-phosphate cytidylyltransferase, catalyzing the second step. Phosphatidylethanolamine is also synthesized from phosphatidylserine in the mitochondrial membrane by phosphatidylserine decarboxylase. Phosphatidylethanolamine funnels into the methylation pathway in which phosphatidylethanolamine N-methyltransferase (PEMT) then catalyzes three sequential N-methylation steps to convert phosphatidylethanolamine to phosphatidylcholine. PEMT uses S-adenosyl-L-methionine as a methyl donor.

Reactions among these elements
1. Ethanolamine + Adenosine triphosphate => O-Phosphoethanolamine + Adenosine diphosphate + Hydrogen Ion; catalyst: Choline/ethanolamine kinase (Chka)
2. Cytidine triphosphate + O-Phosphoethanolamine => Pyrophosphate + CDP-ethanolamine; catalyst: Ethanolamine-phosphate cytidylyltransferase (Pcyt2)
3. CDP-ethanolamine + DG(22:6(4Z,7Z,10Z,13Z,16Z,19Z)/18:2(9Z,12Z)/0:0) => Cytidine monophosphate + PE(22:6(4Z,7Z,10Z,13Z,16Z,19Z)/18:2(9Z,12Z)); catalyst: Choline/ethanolaminephosphotransferase
4. S-Adenosylmethionine + PE(22:6(4Z,7Z,10Z,13Z,16Z,19Z)/18:2(9Z,12Z)) => S-Adenosylhomocysteine + PE-NMe(22:6(4Z,7Z,10Z,13Z,16Z,19Z)/18:2(9Z,12Z)); catalyst: Phosphatidylethanolamine N-methyltransferase
5. PE-NMe(22:6(4Z,7Z,10Z,13Z,16Z,19Z)/18:2(9Z,12Z)) + S-Adenosylmethionine => PE-NMe2(22:6(4Z,7Z,10Z,13Z,16Z,19Z)/18:2(9Z,12Z)) + S-Adenosylhomocysteine; catalyst: Phosphatidylethanolamine N-methyltransferase
6. S-Adenosylmethionine + PE-NMe2(22:6(4Z,7Z,10Z,13Z,16Z,19Z)/18:2(9Z,12Z)) => S-Adenosylhomocysteine + PC(22:6(4Z,7Z,10Z,13Z,16Z,19Z)/18:2(9Z,12Z)); catalyst: Phosphatidylethanolamine N-methyltransferase
7. Choline + Adenosine triphosphate => Phosphorylcholine + Adenosine diphosphate; catalyst: Choline/ethanolamine kinase (Chka)
8. Phosphorylcholine + Cytidine triphosphate + Hydrogen Ion => CDP-Choline + Pyrophosphate; catalyst: Choline-phosphate cytidylyltransferase (Pcyt1a)
9. CDP-Choline + DG(22:6(4Z,7Z,10Z,13Z,16Z,19Z)/18:2(9Z,12Z)/0:0) => Cytidine monophosphate + Hydrogen Ion + PC(22:6(4Z,7Z,10Z,13Z,16Z,19Z)/18:2(9Z,12Z)); catalyst: Choline/ethanolaminephosphotransferase
10. Phosphorylcholine => CDP-Choline; catalyst: Choline-phosphate cytidylyltransferase A (Pcyt2)
11. PS(22:6(4Z,7Z,10Z,13Z,16Z,19Z)/18:2(9Z,12Z)) => PE(22:6(4Z,7Z,10Z,13Z,16Z,19Z)/18:2(9Z,12Z)) + Carbon dioxide; catalyst: Phosphatidylserine decarboxylase

Proteins
Ethanolamine-phosphate cytidylyltransferase (Pcyt2, Q6AZ30); Ethanolamine-phosphate cytidylyltransferase (Pcyt2, O88637); Phosphatidylethanolamine N-methyltransferase (Pemt, Q08388); Phosphatidylethanolamine N-methyltransferase (Pemt, Q5BK89); Choline-phosphate cytidylyltransferase; Choline/ethanolamine kinase; Choline/EthanolaminePhosphoTransferase

Genes in the diagram
Pcyt1b, Etnk2, Selenoi, Pisd

Metabolites
Adenosine diphosphate; Adenosine triphosphate; Carbon dioxide; CDP-Choline; CDP-ethanolamine; Choline; Cytidine monophosphate; Cytidine triphosphate; DG(22:6(4Z,7Z,10Z,13Z,16Z,19Z)/18:2(9Z,12Z)/0:0); Ethanolamine; Hydrogen Ion; O-Phosphoethanolamine; PC(22:6(4Z,7Z,10Z,13Z,16Z,19Z)/18:2(9Z,12Z)); PE(22:6(4Z,7Z,10Z,13Z,16Z,19Z)/18:2(9Z,12Z)); PE-NMe(22:6(4Z,7Z,10Z,13Z,16Z,19Z)/18:2(9Z,12Z)); PE-NMe2(22:6(4Z,7Z,10Z,13Z,16Z,19Z)/18:2(9Z,12Z)); Phosphorylcholine; PS(22:6(4Z,7Z,10Z,13Z,16Z,19Z)/18:2(9Z,12Z)); Pyrophosphate; S-Adenosylhomocysteine; S-Adenosylmethionine

References
PMID 10493918, PMID 15489334, PMID 22673903, PMID 15057822, PMID 15632090